tetrahydrofolate biosynthesis in [Clostridium] innocuum
Subsystem of Clostridium_innocuum_HFG2 (aitorres2/Analysis-of-Metabolic-Interactions-in-a-Synthetic-Consortium-Including-Butyrogenic-Gut-Microbes), a genome-scale metabolic model of [Clostridium] innocuum. It holds 8 reactions and 4 genes.

1. 10-Formyltetrahydrofolate:L-glutamate ligase (ADP-forming) (rxn01210_c0), EC 6.3.2.12
   ATP + L-Glutamate + 10-Formyltetrahydrofolate -> Phosphate + H+ + ADP + 10-Formyl-THF-L-glutamate  (cytosol)
   Genes: contig_19_12704_11559
   MetaNetX MNXR107108

2. 7,8-dihydropteroate:L-glutamate ligase (ADP-forming) (rxn01603_c0), EC 6.3.2.12
   ATP + L-Glutamate + Dihydropteroate -> Phosphate + H+ + ADP + Dihydrofolate  (cytosol)
   Genes: contig_19_12704_11559
   MetaNetX MNXR97403

3. 5,6,7,8-Tetrahydrofolate:NAD+ oxidoreductase (rxn00684_c0), EC 1.5.1.3, 1.5.1.4
   NAD + Tetrahydrofolate <-> H+ + NADH + Dihydrofolate  (cytosol)
   Genes: (contig_43_22757_21300 or contig_5_114746_113181) and contig_58_209624_210082
   KEGG R00936; MetaNetX MNXR97402

4. 5,6,7,8-Tetrahydrofolate:NADP+ oxidoreductase (rxn00686_c0), EC 1.5.1.3, 1.5.1.4
   NADP + Tetrahydrofolate <-> H+ + NADPH + Dihydrofolate  (cytosol)
   Genes: (contig_43_22757_21300 or contig_5_114746_113181) and contig_58_209624_210082
   KEGG R00939; MetaNetX MNXR97401

5. Dihydrofolate:NAD+ oxidoreductase (rxn01601_c0), EC 1.5.1.3, 1.5.1.4
   NAD + Dihydrofolate <-> H+ + NADH + Folate  (cytosol)
   Genes: (contig_43_22757_21300 or contig_5_114746_113181) and contig_58_209624_210082
   KEGG R02235; MetaNetX MNXR97399

6. Dihydrofolate:NADP+ oxidoreductase (rxn01602_c0), EC 1.5.1.3, 1.5.1.4
   H+ + NADPH + Folate -> NADP + Dihydrofolate  (cytosol)
   Genes: (contig_43_22757_21300 or contig_5_114746_113181) and contig_58_209624_210082
   KEGG R02236; MetaNetX MNXR97400

7. 5,6,7,8-tetrahydrofolate:NADP+ oxidoreductase (rxn12649_c0), EC 1.5.1.3, 1.5.1.4
   2 H+ + 2 NADPH + Folate -> 2 NADP + Tetrahydrofolate  (cytosol)
   Genes: (contig_43_22757_21300 or contig_5_114746_113181) and contig_58_209624_210082
   KEGG R00940; MetaNetX MNXR104810

8. 5,6,7,8-Tetrahydrofolate:NAD+ oxidoreductase (rxn14120_c0), EC 1.5.1.3, 1.5.1.4
   2 H+ + 2 NADH + Folate -> 2 NAD + Tetrahydrofolate  (cytosol)
   Genes: (contig_43_22757_21300 or contig_5_114746_113181) and contig_58_209624_210082
   KEGG R00937; MetaNetX MNXR104809

Genes: contig_43_22757_21300, contig_5_114746_113181, contig_58_209624_210082, contig_19_12704_11559